Gut microbiome atlas model msp_0999: Pantothenate and CoA biosynthesis
Organism: Collinsella stercoris (metagenomic species pangenome msp_0999)
7 reactions.
The model file names no subsystems; reactions are grouped by the subsystem or pathway that their identifiers have in BiGG, VMH, KEGG or MetaCyc, so a group may be only a fragment of its pathway.

1. ATP:pantothenate 4'-phosphotransferase (rxn02128), EC 2.7.1.33, 2.7.1.34
   ATP + Pantetheine => ADP + Phosphopantetheine  (cytosol)

2. ATP:pantetheine-4'-phosphate adenylyltransferase (rxn02175), EC 2.7.7.3
   ATP + Phosphopantetheine <=> PPi + Dephospho-CoA  (cytosol)

3. ATP:dephospho-CoA 3'-phosphotransferase (rxn00100), EC 2.7.1.24
   ATP + Dephospho-CoA => ADP + CoA  (cytosol)

4. ATP:pantothenate 4'-phosphotransferase (rxn03047), EC 2.7.1.33
   ATP + N-Pantothenoylcysteine <=> ADP + (R)-4'-Phosphopantothenoyl-L-cysteine  (cytosol)

5. N-[(R)-4'-Phosphopantothenoyl]-L-cysteine carboxy-lyase (rxn02341), EC 4.1.1.36
   H+ + (R)-4'-Phosphopantothenoyl-L-cysteine => CO2 + Phosphopantetheine  (cytosol)

6. CoA:apo-[acyl-carrier-protein] pantetheinephosphotransferase (rxn06023), EC 2.7.8.7
   CoA + apo-ACP => Adenosine 3-5-bisphosphate + ACP  (cytosol)

7. ATP:pantothenate 4'-phosphotransferase (rxn12510), EC 2.7.1.33
   ATP + PAN => ADP + 4-phosphopantothenate  (cytosol)